One subsystem of AGORA2 Enterococcus faecalis B4270, a genome-scale metabolic model of Enterococcus faecalis B4270, version 2.01: 14 reactions and 7 genes.

- 2-methylbutanoyl-CoA(4-) + dihydrolipoamide <-> S-(2-Methylbutanoyl)-dihydrolipoamide + CoA in the cytosol. (S)-2-methylbutanoyl-CoA:enzyme N6-(dihydrolipoyl)lysine S-(2-methylbutanoyl)transferase (EC 2.3.1.168), encoded by SQG_RS14515. MetaNetX MNXR80058.
- dihydrolipoamide + Isovaleryl-CoA <-> S-(2-Methylbutanoyl)-dihydrolipoamide + CoA in the cytosol. 3-methylbutanoyl-CoA:enzyme N6-(dihydrolipoyl)lysine (EC 2.3.1.168), encoded by SQG_RS14515. MetaNetX MNXR80105.
- 2-Methyl-1-hydroxybutyl-TPP + lipoamide <-> S-(2-Methylbutanoyl)-dihydrolipoamide + Thiamine diphosphate in the cytosol. LPAMMBT2 (EC 1.2.4.4), encoded by SQG_RS14525 and SQG_RS14520. MetaNetX MNXR80309.
- 3-methyl-2-oxobutanoate + H+ + Thiamine diphosphate -> 2-Methyl-1-hydroxypropyl-TPP + CO2 in the cytosol. Branched-chain alpha-keto acid dehydrogenase, E1 component, beta subunit (EC 1.2.4.4), encoded by SQG_RS14525 and SQG_RS14520. MetaNetX MNXR75110.
- 2-Methyl-1-hydroxypropyl-TPP + lipoamide <-> S-(2-Methylpropanoyl)-dihydrolipoamide + Thiamine diphosphate in the cytosol. LPAMMPT (EC 1.2.4.4), encoded by SQG_RS14525 and SQG_RS14520. MetaNetX MNXR80306.
- dihydrolipoamide + isobutyryl-CoA(4-) <-> S-(2-Methylpropanoyl)-dihydrolipoamide + CoA in the cytosol. 2-methylpropanoyl-coa[c]:enzyme N6-(dihydrolipoyl)lysine (EC 2.3.1.168), encoded by SQG_RS14515. MetaNetX MNXR79575.
- 3-methyl-2-oxopentanoate + H+ + Thiamine diphosphate -> 2-Methyl-1-hydroxybutyl-TPP + CO2 in the cytosol. 3 methyl 2 oxopentanoate decarboxylase (EC 1.2.4.4), encoded by SQG_RS14520 and SQG_RS14525. MetaNetX MNXR80308.
- 4-methyl-2-oxopentanoate + H+ + Thiamine diphosphate -> 3-Methyl-1-hydroxybutyl-TPP + CO2 in the cytosol. 4-methyl-2-oxopentanoate decarboxylase (EC 1.2.4.4), encoded by SQG_RS14520 and SQG_RS14525. MetaNetX MNXR75112.
- 3-Methyl-1-hydroxybutyl-TPP + lipoamide <-> S-(3-Methylbutanoyl)-dihydrolipoamide + Thiamine diphosphate in the cytosol. LPAMMBT (EC 1.2.4.4), encoded by SQG_RS14520 and SQG_RS14525. MetaNetX MNXR80307.
- H+ + Pyruvate + Thiamine diphosphate -> CO2 + Hydroxy ethyl Thiamin diphosphate in the cytosol. pyruvatethiamin diphosphate acetaldehydetransferase (EC 2.2.1.6), encoded by SQG_RS12375 or (SQG_RS13070 and SQG_RS13065). MetaNetX MNXR73600.
- S-Acetyldihydrolipoamide + Thiamine diphosphate -> Hydroxy ethyl Thiamin diphosphate + lipoamide in the cytosol. Lipoamide synthase (EC 1.2.4.1), encoded by SQG_RS13065 and SQG_RS13070. MetaNetX MNXR79609.
- 2-Oxoglutarate + L-isoleucine <-> 3-methyl-2-oxopentanoate + L-glutamate in the cytosol. Isoleucine Transaminase (EC 2.6.1.42), encoded by 1157405.3.1706_18.peg. Rhea 24804; KEGG R02199; MetaNetX MNXR96228.
- 2-Oxoglutarate + L-leucine <-> 4-methyl-2-oxopentanoate + L-glutamate in the cytosol. Leucine Transaminase (EC 2.6.1.42, 2.6.1.6, 2.6.1.67), encoded by 1157405.3.1706_18.peg. Rhea 18324; KEGG R01090; MetaNetX MNXR96229.
- 2-Oxoglutarate + L-valine <-> 3-methyl-2-oxobutanoate + L-glutamate in the cytosol. Valine Transaminase (EC 2.6.1.42, 2.6.1.6), encoded by 1157405.3.1706_18.peg. KEGG R01214; MetaNetX MNXR96230.

Subsystem: Valine, leucine, and isoleucine metabolism